AGORA2 Eubacterium rectale ERR1022318: Valine, leucine, and isoleucine metabolism
Organism: Eubacterium rectale ERR1022318
22 reactions and 14 genes.

1. (R)-2,3-Dihydroxy-3-methylpentanoate:NADP+ oxidoreductase (23DHMPO), EC 1.1.1.86
   (R)-2,3-Dihydroxy-3-methylpentanoate + NADP+ <=> (R)-3-Hydroxy-3-methyl-2-oxopentanoate + H+ + NADPH  (cytosol)
   Genes: ERR1022318.contigs.RAST.CDS.2921

2. (S)-2-Aceto-2-hydroxybutanoate isomerase (2AHBUTI), EC 1.1.1.86, 5.4.99.3
   (S)-2-Aceto-2-hydroxybutanoate <=> (R)-3-Hydroxy-3-methyl-2-oxopentanoate  (cytosol)
   Genes: ERR1022318.contigs.RAST.CDS.2921

3. acyl-CoA dehydrogenase (Isobutiryl-CoA) (ACOADH2), EC 1.3.8.1
   2 isobutyryl-CoA(4-) + O2 => 2 2-Methylprop-2-enoyl-CoA + 2 H2O  (cytosol)
   Genes: ERR1022318.contigs.RAST.CDS.2250

4. dihydroxy-acid dehydratase (2,3-dihydroxy-3-methylbutanoate) (DHAD1), EC 4.2.1.9
   (R)-2,3-Dihydroxy-3-methylbutanoate => 3-methyl-2-oxobutanoate + H2O  (cytosol)
   Genes: ERR1022318.contigs.RAST.CDS.3038

5. 3-methyl-2-oxobutanoate synthase (3MOBS), EC 2.3.3.13, 4.1.3.12
   3-Carboxy-3-hydroxy-4-methylpentanoate + CoA + H+ <=> 3-methyl-2-oxobutanoate + Acetyl-CoA + H2O  (cytosol)
   Genes: ERR1022318.contigs.RAST.CDS.2662 or ERR1022318.contigs.RAST.CDS.1322

6. Valine Transaminase (VALTA), EC 2.6.1.42, 2.6.1.6
   2-Oxoglutarate + L-valine <=> 3-methyl-2-oxobutanoate + L-glutamate  (cytosol)
   Genes: ERR1022318.contigs.RAST.CDS.2619

7. Isoleucine Transaminase (ILETA), EC 2.6.1.42
   2-Oxoglutarate + L-isoleucine <=> 3-methyl-2-oxopentanoate + L-glutamate  (cytosol)
   Genes: ERR1022318.contigs.RAST.CDS.2619

8. 2-oxoisovalerate dehydrogenase (acylating; 3-methyl-2-oxopentanoate) (OIVD3), EC 1.2.1.25
   3-methyl-2-oxopentanoate + CoA + NAD+ => 2-methylbutanoyl-CoA(4-) + CO2 + NADH  (cytosol)

9. (S)-2-methylbutanoyl-CoA:oxygen 2,3-oxidoreductase (ACOAD20), EC 1.3.8.1
   2 2-methylbutanoyl-CoA(4-) + O2 => 2 2-methylcrotonoyl-CoA(4-) + 2 H2O  (cytosol)
   Genes: ERR1022318.contigs.RAST.CDS.2250

10. Leucine Transaminase (LEUTA), EC 2.6.1.42, 2.6.1.6, 2.6.1.67
   2-Oxoglutarate + L-leucine <=> 4-methyl-2-oxopentanoate + L-glutamate  (cytosol)
   Genes: ERR1022318.contigs.RAST.CDS.2619

11. 2-oxoisovalerate dehydrogenase (acylating; 4-methyl-2-oxopentaoate) (OIVD1r), EC 1.2.1.25
   4-methyl-2-oxopentanoate + CoA + NAD+ <=> CO2 + Isovaleryl-CoA + NADH  (cytosol)

12. Dihydroxy-acid dehydratase (2,3-dihydroxy-3-methylpentanoate) (DHAD2), EC 4.2.1.9
   (R)-2,3-Dihydroxy-3-methylpentanoate => 3-methyl-2-oxopentanoate + H2O  (cytosol)
   Genes: ERR1022318.contigs.RAST.CDS.3038

13. 3-isopropylmalate dehydrogenase (EC 1.1.1.85) (IPMDr)
   3-Carboxy-2-hydroxy-4-methylpentanoate + NAD+ <=> 3-Carboxy-4-methyl-2-oxopentanoate + H+ + NADH  (cytosol)
   Genes: ERR1022318.contigs.RAST.CDS.3037

14. 3-isopropylmalate dehydratase (IPPMIa), EC 4.2.1.33
   3-Carboxy-2-hydroxy-4-methylpentanoate <=> 2-Isopropylmaleate + H2O  (cytosol)
   Genes: ERR1022318.contigs.RAST.CDS.2926 or ERR1022318.contigs.RAST.CDS.2925 or (ERR1022318.contigs.RAST.CDS.2926 and ERR1022318.contigs.RAST.CDS.2925)

15. 2-isopropylmalate hydratase (IPPMIb), EC 4.2.1.33
   2-Isopropylmaleate + H2O <=> 3-Carboxy-3-hydroxy-4-methylpentanoate  (cytosol)
   Genes: ERR1022318.contigs.RAST.CDS.2926 or ERR1022318.contigs.RAST.CDS.2925 or (ERR1022318.contigs.RAST.CDS.2926 and ERR1022318.contigs.RAST.CDS.2925)

16. ketol-acid reductoisomerase (2,3-dihydroxy-3-methylbutanoate) (KARA1), EC 1.1.1.86
   (R)-2,3-Dihydroxy-3-methylbutanoate + NADP+ <=> (S)-2-Acetolactate + H+ + NADPH  (cytosol)
   Genes: ERR1022318.contigs.RAST.CDS.2921

17. 2-Acetolactate pyruvate-lyase (carboxylating) (ACLS_b), EC 2.2.1.6
   (S)-2-Acetolactate + Thiamine diphosphate <=> Hydroxy ethyl Thiamin diphosphate + Pyruvate  (cytosol)
   Genes: (ERR1022318.contigs.RAST.CDS.2920 or ERR1022318.contigs.RAST.CDS.2812) and (ERR1022318.contigs.RAST.CDS.2813 or ERR1022318.contigs.RAST.CDS.3039)

18. (S)-2-Aceto-2-hydroxybutanoate pyruvate-lyase (carboxylating) (ACHBPL), EC 2.2.1.6
   2-Oxobutanoate + Hydroxy ethyl Thiamin diphosphate <=> (S)-2-Aceto-2-hydroxybutanoate + Thiamine diphosphate  (cytosol)
   Genes: (ERR1022318.contigs.RAST.CDS.2812 or ERR1022318.contigs.RAST.CDS.2920) and (ERR1022318.contigs.RAST.CDS.3039 or ERR1022318.contigs.RAST.CDS.2813)

19. pyruvatethiamin diphosphate acetaldehydetransferase (ACLS_a), EC 2.2.1.6
   H+ + Pyruvate + Thiamine diphosphate => CO2 + Hydroxy ethyl Thiamin diphosphate  (cytosol)
   Genes: (ERR1022318.contigs.RAST.CDS.2813 or ERR1022318.contigs.RAST.CDS.3039) and (ERR1022318.contigs.RAST.CDS.2920 or ERR1022318.contigs.RAST.CDS.2812)

20. (S)-2-Acetolactate isomerase (ALACI), EC 5.4.99.3, 1.1.1.86
   (S)-2-Acetolactate <=> 2-Oxo-3-hydroxyisovalerate  (cytosol)
   Genes: ERR1022318.contigs.RAST.CDS.2921

21. ketol-acid reductoisomerase (2,3-dihydroxy-3-methylbutanoate) (KARA3), EC 1.1.1.86
   (R)-2,3-Dihydroxy-3-methylbutanoate + NADP+ <=> 2-Oxo-3-hydroxyisovalerate + H+ + NADPH  (cytosol)
   Genes: ERR1022318.contigs.RAST.CDS.2921

22. 2-Methylacetyl-CoA thiolase (MACCOAT), EC 2.3.1.16
   2-methylacetoacetyl-CoA(4-) + CoA => Acetyl-CoA + Propanoyl-CoA  (cytosol)
   Genes: ERR1022318.contigs.RAST.CDS.2248

Genes: ERR1022318.contigs.RAST.CDS.2921, ERR1022318.contigs.RAST.CDS.2662, ERR1022318.contigs.RAST.CDS.1322, ERR1022318.contigs.RAST.CDS.2812, ERR1022318.contigs.RAST.CDS.2920, ERR1022318.contigs.RAST.CDS.3039, ERR1022318.contigs.RAST.CDS.2813, ERR1022318.contigs.RAST.CDS.2250, ERR1022318.contigs.RAST.CDS.3038, ERR1022318.contigs.RAST.CDS.2619, ERR1022318.contigs.RAST.CDS.3037, ERR1022318.contigs.RAST.CDS.2926, ERR1022318.contigs.RAST.CDS.2925, ERR1022318.contigs.RAST.CDS.2248